AGORA2 Escherichia coli KTE217: Urea cycle
Organism: Escherichia coli KTE217
8 reactions and 18 genes.

- Acetyl-CoA + L-glutamate → N-acetyl-L-glutamate(2-) + CoA + H+ in the cytosol. N-acetylglutamate synthase (EC 2.3.1.1), encoded by 1181763.3.3778_1.peg. MetaNetX MNXR30582.
- N(2)-acetyl-L-ornithine + H2O ⇌ Acetate + Ornithine in the cytosol. Acetylornithine deacetylase, reversible (EC 3.5.1.14, 3.5.1.16), encoded by 1181763.3.2584_10.peg or 1181763.3.3576_14.peg or 1181763.3.4342_8.peg. MetaNetX MNXR30607.
- L-arginine + Glycine ⇌ guanidinoacetic acid + Ornithine in the cytosol. Glycine Amidinotransferase, Cytosolic (EC 2.1.4.1), encoded by A179_RS19465 or A179_RS06820 or A179_RS14975 or A179_RS21875. MetaNetX MNXR100312.
- Carbamoyl phosphate + Ornithine ⇌ L-citrulline + H+ + phosphate in the cytosol. ornithine carbamoyltransferase (EC 2.1.3.3), encoded by 1181763.3.555_21.peg or 1181763.3.560_21.peg. MetaNetX MNXR51003.
- H+ + Ornithine → CO2 + Putrescine in the cytosol. Ornithine Decarboxylase (EC 4.1.1.17), encoded by (WP_001525615.1 or A179_RS15535 or A179_RS04250 or WP_001524296.1) or (A179_RS04785 or WP_001120720.1). Rhea 22967; KEGG R00670; MetaNetX MNXR102209.
- S-Adenosylmethioninamine + Putrescine → 5-Methylthioadenosine + H+ + Spermidine in the cytosol. Spermidine Synthase (EC 2.5.1.16), encoded by A179_RS18880. KEGG R01920; MetaNetX MNXR95860.
- 2-acetamido-5-oxopentanoate + NADP+ + phosphate ⇌ N-acetyl-L-gamma-glutamyl phosphate(3-) + H+ + NADPH in the cytosol. N-acetyl-g-glutamyl-phosphate reductase (EC 1.2.1.38), encoded by 1181763.3.221_5.peg. MetaNetX MNXR571.
- L-Glutamate 5-semialdehyde → 1-Pyrroline-5-carboxylate + H2O + H+ in the cytosol. L-Glutamate 5-Semialdehyde Dehydratase (Spontaneous), no gene assigned. Rhea 28237; KEGG R03314; MetaNetX MNXR99897.

Genes: 1181763.3.3778_1.peg, 1181763.3.2584_10.peg, 1181763.3.3576_14.peg, 1181763.3.4342_8.peg, 1181763.3.221_5.peg, A179_RS19465, A179_RS06820, A179_RS14975, A179_RS21875, 1181763.3.555_21.peg, 1181763.3.560_21.peg, WP_001525615.1, A179_RS15535, A179_RS04250, WP_001524296.1, A179_RS04785, WP_001120720.1, A179_RS18880